One subsystem of I46 (AGStecher/OMM12-Resource), a genome-scale metabolic model of [Clostridium] innocuum: 45 reactions and 4 genes.

1. Dodecanoyl-[acyl-carrier protein]:malonyl-CoA C-acyltransferase(decarboxylating, oxoacyl- and enoyl-reducing), EC 1.3.1.9
   H+ + NADH + (2E)-Dodecenoyl-[acp] => NAD + Dodecanoyl-ACP  (cytosol)
   Genes: QQR25550_1 or QQR25551_1 or QQR25554_1

2. dodecanoyl-[acyl-carrier-protein]:malonyl-[acyl-carrier-protein] C-acyltransferase (decarboxylating), EC 2.3.1.179, 2.3.1.41
   H+ + Dodecanoyl-ACP + Malonyl-acyl-carrierprotein- => CO2 + 3-oxotetradecanoyl-acp + ACP  (cytosol)
   Genes: QQR25550_1 or QQR25554_1 or QQR25555_1

3. (3R)-3-Hydroxybutanoyl-[acyl-carrier-protein] hydro-lyase, EC 4.2.1.59, 4.2.1.58, 4.2.1.60, 4.2.1.61
   (R)-3-Hydroxybutanoyl-[acyl-carrier protein] => H2O + But-2-enoyl-[acyl-carrier protein]  (cytosol)

4. Butyryl-[acyl-carrier protein]:malonyl-CoA C-acyltransferase(decarboxylating, oxoacyl- and enoyl-reducing), EC 1.3.1.9
   H+ + NADH + But-2-enoyl-[acyl-carrier protein] => NAD + Butyryl-ACP  (cytosol)
   Genes: QQR25550_1 or QQR25551_1 or QQR25554_1

5. butyryl-[acyl-carrier protein]:malonyl-[acyl-carrier-protein] C-acyltransferase (decarboxylating), EC 2.3.1.179, 2.3.1.41
   H+ + Butyryl-ACP + Malonyl-acyl-carrierprotein- => CO2 + 3-Oxohexanoyl-[acp] + ACP  (cytosol)
   Genes: QQR25550_1 or QQR25554_1 or QQR25555_1

6. 3-hydroxyacyl-[acyl-carrier-protein] dehydratase (n-C4:0), EC 4.2.1.59, 4.2.1.58, 4.2.1.60, 4.2.1.61
   (R)-3-Hydroxyacyl-[acyl-carrier protein] <=> H2O + But-2-enoyl-[acyl-carrier protein]  (cytosol)

7. (3R)-3-Hydroxybutanoyl-[acyl-carrier-protein] hydro-lyase, EC 2.3.1.86
   D-3-Hydroxyhexanoyl-[acp] <=> H2O + (2E)-Hexenoyl-[acp]  (cytosol)
   Genes: QQR25550_1 or QQR25554_1

8. Hexanoyl-[acyl-carrier protein]:malonyl-CoA C-acyltransferase(decarboxylating, oxoacyl- and enoyl-reducing), EC 1.3.1.9
   H+ + NADH + (2E)-Hexenoyl-[acp] => NAD + Hexanoyl-ACP  (cytosol)
   Genes: QQR25550_1 or QQR25551_1 or QQR25554_1

9. hexanoyl-[acyl-carrier protein]:malonyl-[acyl-carrier-protein] C-acyltransferase (decarboxylating), EC 2.3.1.179, 2.3.1.41
   H+ + Hexanoyl-ACP + Malonyl-acyl-carrierprotein- => CO2 + 3-oxooctanoyl-acp + ACP  (cytosol)
   Genes: QQR25550_1 or QQR25554_1 or QQR25555_1

10. (3R)-3-Hydroxypalmitoyl-[acyl-carrier-protein] hydro-lyase, EC 2.3.1.86
   R-3-hydroxypalmitoyl-acyl-carrierprotein- <=> H2O + (2E)-Hexadecenoyl-[acp]  (cytosol)
   Genes: QQR25550_1 or QQR25554_1

11. Hexadecanoyl-[acyl-carrier protein]:malonyl-CoA C-acyltransferase(decarboxylating, oxoacyl- and enoyl-reducing), EC 1.3.1.9
   H+ + NADH + (2E)-Hexadecenoyl-[acp] => NAD + hexadecanoyl-acp  (cytosol)
   Genes: QQR25550_1 or QQR25551_1 or QQR25554_1

12. trans hexadecenoyl-[acp] reductase, EC 1.3.1.9
   H+ + NADH + (2E)-Hexadecenoyl-[acp] => NAD + Palmitoyl-ACP  (cytosol)
   Genes: QQR25551_1

13. 3-oxoacyl-[acyl-carrier-protein] synthase (n-C18:0), EC 2.3.1.179, 2.3.1.41
   H+ + Malonyl-acyl-carrierprotein- + Palmitoyl-ACP => CO2 + ACP + 3-Oxooctadecanoyl-[acyl-carrier protein]  (cytosol)
   Genes: QQR25555_1

14. (3R)-3-Hydroxybutanoyl-[acyl-carrier-protein] hydro-lyase, EC 2.3.1.86
   (R)-3-Hydroxydecanoyl-[acyl-carrier protein] <=> H2O + (2E)-Decenoyl-[acp]  (cytosol)
   Genes: QQR25550_1 or QQR25554_1

15. Decanoyl-[acyl-carrier protein]:malonyl-CoA C-acyltransferase(decarboxylating, oxoacyl- and enoyl-reducing), EC 1.3.1.9
   H+ + NADH + (2E)-Decenoyl-[acp] => NAD + Decanoyl-ACP  (cytosol)
   Genes: QQR25550_1 or QQR25551_1 or QQR25554_1

16. Decanoyl-[acyl-carrier protein]:malonyl-[acyl-carrier-protein] C-acyltransferase (decarboxylating), EC 2.3.1.179, 2.3.1.41
   H+ + Decanoyl-ACP + Malonyl-acyl-carrierprotein- => CO2 + 3-oxododecanoyl-acp + ACP  (cytosol)
   Genes: QQR25550_1 or QQR25554_1 or QQR25555_1

17. (3R)-3-Hydroxybutanoyl-[acyl-carrier-protein] hydro-lyase, EC 2.3.1.86
   (R)-3-Hydroxyoctanoyl-[acyl-carrier protein] => H2O + (2E)-Octenoyl-[acp]  (cytosol)
   Genes: QQR25550_1 or QQR25554_1

18. Octanoyl-[acyl-carrier protein]:malonyl-CoA C-acyltransferase(decarboxylating, oxoacyl- and enoyl-reducing), EC 1.3.1.9
   H+ + NADH + (2E)-Octenoyl-[acp] => NAD + Octanoyl-ACP  (cytosol)
   Genes: QQR25550_1 or QQR25551_1 or QQR25554_1

19. Octanoyl-[acyl-carrier protein]:malonyl-[acyl-carrier-protein] C-acyltransferase (decarboxylating), EC 2.3.1.179, 2.3.1.41
   H+ + Octanoyl-ACP + Malonyl-acyl-carrierprotein- => CO2 + 3-oxodecanoyl-acp + ACP  (cytosol)
   Genes: QQR25550_1 or QQR25554_1 or QQR25555_1

20. (3R)-3-Hydroxypalmitoyl-[acyl-carrier-protein] hydro-lyase, EC 2.3.1.86
   HMA <=> H2O + (2E)-Tetradecenoyl-[acp]  (cytosol)
   Genes: QQR25550_1 or QQR25554_1

21. Tetradecanoyl-[acyl-carrier protein]:malonyl-CoA C-acyltransferase(decarboxylating, oxoacyl- and enoyl-reducing), EC 1.3.1.9
   H+ + NADH + (2E)-Tetradecenoyl-[acp] => NAD + Myristoyl-ACP  (cytosol)
   Genes: QQR25550_1 or QQR25551_1 or QQR25554_1

22. Tetradecanoyl-[acyl-carrier protein]:malonyl-[acyl-carrier-protein] C-acyltransferase (decarboxylating), EC 2.3.1.179, 2.3.1.41
   H+ + Myristoyl-ACP + Malonyl-acyl-carrierprotein- => CO2 + 3-oxohexadecanoyl-acp + ACP  (cytosol)
   Genes: QQR25550_1 or QQR25554_1 or QQR25555_1

23. acyl-[acyl-carrier-protein]:NAD+ oxidoreductase, EC 1.3.1.9
   H+ + NADH + trans-2,3-Dehydroacyl-[acyl-carrier protein] => NAD + Acyl-[acyl-carrier protein]  (cytosol)
   Genes: QQR25551_1

24. (3R)-3-Hydroxypalmitoyl-[acyl-carrier protein] hydro-lyase, EC 4.2.1.59, 4.2.1.58, 4.2.1.60, 4.2.1.61
   R-3-hydroxypalmitoyl-acyl-carrierprotein- <=> H2O + 2-Hexadecenoyl-[acyl-carrier protein]  (cytosol)

25. rxn07579, EC 1.3.1.9
   H+ + NADH + (2E)-Octadecenoyl-[acp] => NAD + Stearoyl-[acyl-carrier protein]  (cytosol)
   Genes: QQR25551_1

26. 3-hydroxyacyl-[acyl-carrier-protein] dehydratase (n-C12:1), EC 4.2.1.59, 4.2.1.58, 4.2.1.60, 4.2.1.61
   (R)-3-hydroxy-cis-dodec-5-enoyl-[acyl-carrier protein] => H2O + trans-3-cis-5-dodecenoyl-[acyl-carrier protein]  (cytosol)

27. enoyl-[acyl-carrier-protein] reductase (NADH) (n-C12:1), EC 1.3.1.9
   H+ + NADH + trans-3-cis-5-dodecenoyl-[acyl-carrier protein] <=> NAD + cis-dodec-5-enoyl-[acyl-carrier protein]  (cytosol)
   Genes: QQR25551_1

28. 3-oxoacyl-[acyl-carrier-protein] synthase (n-C14:1), EC 2.3.1.179, 2.3.1.41
   H+ + Malonyl-acyl-carrierprotein- + cis-dodec-5-enoyl-[acyl-carrier protein] => CO2 + ACP + 3-oxo-cis-myristol-7-eoyl-[acyl-carrier protein]  (cytosol)
   Genes: QQR25555_1

29. 3-hydroxyacyl-[acyl-carrier-protein] dehydratase (n-C14:1), EC 4.2.1.59, 4.2.1.58, 4.2.1.60, 4.2.1.61
   (R)-3-hydroxy-cis-myristol-7-eoyl-[acyl-carrier protein] => H2O + trans-3-cis-7-myristoleoyl-[acyl-carrier protein]  (cytosol)

30. enoyl-[acyl-carrier-protein] reductase (NADH) (n-C14:1), EC 1.3.1.9
   H+ + NADH + trans-3-cis-7-myristoleoyl-[acyl-carrier protein] <=> NAD + Tetradecenoyl-ACP  (cytosol)
   Genes: QQR25551_1

31. 3-oxoacyl-[acyl-carrier-protein] synthase (n-C16:1), EC 2.3.1.179, 2.3.1.41
   H+ + Malonyl-acyl-carrierprotein- + Tetradecenoyl-ACP => CO2 + ACP + 3-oxo-cis-palm-9-eoyl-[acyl-carrier protein]  (cytosol)
   Genes: QQR25555_1

32. 3-hydroxyacyl-[acyl-carrier-protein] dehydratase (n-C16:1), EC 4.2.1.59, 4.2.1.58, 4.2.1.60, 4.2.1.61
   (R)-3-hydroxy-cis-palm-9-eoyl-[acyl-carrier protein] => H2O + trans-3-cis-9-palmitoleoyl-[acyl-carrier protein]  (cytosol)

33. enoyl-[acyl-carrier-protein] reductase (NADH) (n-C16:1), EC 1.3.1.9
   H+ + NADH + trans-3-cis-9-palmitoleoyl-[acyl-carrier protein] <=> NAD + Hexadecenoyl-ACP  (cytosol)
   Genes: QQR25551_1

34. 3-oxoacyl-[acyl-carrier-protein] synthase (n-C18:1), EC 2.3.1.179, 2.3.1.41
   H+ + Malonyl-acyl-carrierprotein- + Hexadecenoyl-ACP => CO2 + ACP + 3-oxo-cis-vacc-11-enoyl-[acyl-carrier protein]  (cytosol)
   Genes: QQR25555_1

35. 3-hydroxyacyl-[acyl-carrier-protein] dehydratase (n-C18:0), EC 4.2.1.59, 4.2.1.58, 4.2.1.60, 4.2.1.61
   R-3-Hydroxyoctadecanoyl-acyl-carrierprotein- => H2O + trans-octadec-2-enoyl-[acyl-carrier protein]  (cytosol)

36. 3-hydroxyacyl-[acyl-carrier-protein] dehydratase (n-C18:1), EC 4.2.1.59, 4.2.1.58, 4.2.1.60, 4.2.1.61
   (R)-3-hydroxy-cis-vacc-11-enoyl-[acyl-carrier protein] => H2O + trans-3-cis-11-vacceoyl-[acyl-carrier protein]  (cytosol)

37. enoyl-[acyl-carrier-protein] reductase (NADH) (n-C18:1), EC 1.3.1.9
   H+ + NADH + trans-3-cis-11-vacceoyl-[acyl-carrier protein] <=> NAD + Octadecenoyl-ACP  (cytosol)
   Genes: QQR25551_1

38. 3-oxoacyl-[acyl-carrier-protein] synthase (n-C12:1), EC 2.3.1.179, 2.3.1.41
   H+ + Malonyl-acyl-carrierprotein- + cis-dec-3-enoyl-[acyl-carrier protein] => CO2 + ACP + 3-oxo-cis-dodec-5-enoyl-[acyl-carrier protein]  (cytosol)
   Genes: QQR25555_1

39. b-ketoacyl synthetase (Iso-C14:0), EC 2.3.1.179, 2.3.1.41
   12 H+ + 8 NADPH + 4 Malonyl-acyl-carrierprotein- + Iso-C6:0 ACP => 4 H2O + 4 CO2 + 8 NADP + 4 ACP + Iso-C14:0 ACP  (cytosol)
   Genes: QQR25555_1

40. b-ketoacyl synthetase (Iso-C15:0), EC 2.3.1.179, 2.3.1.41
   12 H+ + 8 NADPH + 4 Malonyl-acyl-carrierprotein- + Iso-C7:0 ACP => 4 H2O + 4 CO2 + 8 NADP + 4 ACP + iso-C15:0 ACP  (cytosol)
   Genes: QQR25555_1

41. b-ketoacyl synthetase (C15:0), EC 2.3.1.179, 2.3.1.41
   15 H+ + 10 NADPH + 5 Malonyl-acyl-carrierprotein- + Fatty Acid (n-C5:0 ACP) => 5 H2O + 5 CO2 + 10 NADP + 5 ACP + pentadecanoyl-ACP (n-C15:0ACP)  (cytosol)
   Genes: QQR25555_1

42. b-ketoacyl synthetase (Iso-C16:0), EC 2.3.1.179, 2.3.1.41
   15 H+ + 10 NADPH + 5 Malonyl-acyl-carrierprotein- + Iso-C6:0 ACP => 5 H2O + 5 CO2 + 10 NADP + 5 ACP + Iso-C16:0 ACP  (cytosol)
   Genes: QQR25555_1

43. b-ketoacyl synthetase (C17:0), EC 2.3.1.179, 2.3.1.41
   18 H+ + 12 NADPH + 6 Malonyl-acyl-carrierprotein- + Fatty Acid (n-C5:0 ACP) => 6 H2O + 6 CO2 + 12 NADP + 6 ACP + heptadecanoyl-ACP (n-C17:0ACP)  (cytosol)
   Genes: QQR25555_1

44. MALONYL-ACPDECARBOX-RXN, EC 2.3.1.179, 2.3.1.41
   H+ + Malonyl-acyl-carrierprotein- => CO2 + Acetyl-ACP  (cytosol)
   Genes: QQR25555_1

45. Acyl-[acyl-carrier-protein]:malonyl-[acyl-carrier-protein] C-acyltransferase (decarboxylating), EC 2.3.1.179, 2.3.1.41
   H+ + Malonyl-acyl-carrierprotein- + Acetyl-ACP => CO2 + Acetoacetyl-ACP + ACP  (cytosol)
   Genes: QQR25550_1 or QQR25554_1 or QQR25555_1

Subsystem: 8-amino-7-oxononanoate biosynthesis I